AGORA2 Cutibacterium acnes HL027PA2: Alanine and aspartate metabolism
Organism: Cutibacterium acnes HL027PA2
12 reactions and 14 genes.

- L-alanine + Water + Nicotinamide adenine dinucleotide → proton + Nicotinamide adenine dinucleotide - reduced + Ammonium + Pyruvate in the cytosol. L-alanine dehydrogenase (EC 1.4.1.1), encoded by 765112.3.145.peg.
- L-glutamate + Pyruvate ⇌ 2-Oxoglutarate + D-alanine in the cytosol. D-alanine aminotransferase, no gene assigned.
- 2-Oxoglutarate + L-aspartate ⇌ L-glutamate + Oxaloacetate in the cytosol. Aspartate Transaminase (EC 2.6.1.1), encoded by 765112.3.701.peg or 765112.3.702.peg.
- 2 D-alanine + ATP → ADP + D-Alanyl-D-alanine + proton + hydrogenphosphate in the cytosol. D-alanine--D-alanine ligase (EC 6.3.2.4), no gene assigned.
- L-alanine ⇌ D-alanine in the cytosol. Alanine Racemase (EC 5.1.1.1), encoded by 765112.3.1757.peg.
- N-acetyl-L-aspartate(2-) + Water → Acetate + L-aspartate in the cytosol. N-Acetyl-L-Aspartate Amidohydrolase (EC 3.5.1.15), encoded by WP_002515543.1 or HMPREF9610_RS08295.
- L-aspartate + ATP + L-citrulline → AMP + N(omega)-(L-Arginino)succinate + proton + Diphosphate in the cytosol. Argininosuccinate Synthase (EC 6.3.4.5), encoded by 765112.3.91_23.peg.
- N(omega)-(L-Arginino)succinate ⇌ L-arginine + Fumarate in the cytosol. Argininosuccinate Lyase (EC 4.3.2.1), encoded by 765112.3.1279_25.peg or 765112.3.204_26.peg.
- L-aspartate + ATP + L-glutamine + Water → AMP + L-asparagine + L-glutamate + proton + Diphosphate in the cytosol. Asparagine Synthase (Glutamine-Hydrolysing) (EC 6.3.5.4), no gene assigned.
- L-asparagine + proton + Hydroxylamine ⇌ L-Aspartylhydroxamate + Ammonium in the cytosol. L-Asparagine:hydroxylamine gamma-aspartyltransferase, encoded by WP_002516561.1 or WP_032496889.1.
- L-asparagine + Water → L-aspartate + Ammonium in the cytosol. L-Asparagine Amidohydrolase / Cyanoamino Acid Metabolism / Nitrogen Metabolism Ec:3.5.1.1 Ec:3.5.1.38, encoded by 765112.3.2207_16.peg.
- L-aspartate → Fumarate + Ammonium in the cytosol. L-aspartase (EC 4.3.1.1), encoded by WP_002515727.1 or HMPREF9610_RS02180.

Genes: 765112.3.145.peg, 765112.3.1757.peg, 765112.3.1279_25.peg, 765112.3.204_26.peg, 765112.3.91_23.peg, WP_002515727.1, HMPREF9610_RS02180, 765112.3.701.peg, 765112.3.702.peg, WP_002516561.1, WP_032496889.1, WP_002515543.1, HMPREF9610_RS08295, 765112.3.2207_16.peg